16bestgem Thalassiosira pseudonana: NAD salvage pathway II (PNC IV cycle)
Organism: Thalassiosira pseudonana
4 reactions and 4 genes.

- NAD+ + H2O -> AMP + β-nicotinamide D-ribonucleotide + 2 H+ in the cytosol. NAD+ phosphohydrolase, encoded by THAPSDRAFT_268408.
- β-nicotinate D-ribonucleotide + ATP + H+ -> nicotinate adenine dinucleotide + diphosphate in the cytosol. ATP:nicotinamide-nucleotide adenylyltransferase, encoded by (THAPSDRAFT_19541) or (THAPSDRAFT_38925).
- ATP + nicotinate adenine dinucleotide + L-glutamine + H2O -> H+ + L-glutamate + AMP + diphosphate + NAD+ in the cytosol. glutamine-dependent NAD(+) synthetase, encoded by THAPS_269255.
- ammonium + ATP + nicotinate adenine dinucleotide -> H+ + AMP + diphosphate + NAD+ in the cytosol. Deamino-NAD+:ammonia ligase (AMP-forming), encoded by THAPS_269255.